One subsystem of EMBL GEMs Leptotrichia buccalis C 1013 b DSM 1135, a genome-scale metabolic model of Leptotrichia buccalis C 1013 b DSM 1135: 70 reactions and 70 genes.
The model file names no subsystems; reactions are grouped by the subsystem or pathway that their identifiers have in BiGG, VMH, KEGG or MetaCyc, so a group may be only a fragment of its pathway.

1. 2 Phosphoglycolate transport inout via proton symport
   H+ [extracellular space] + 2-Phosphoglycolate [extracellular space] <-> 2-Phosphoglycolate [cytosol] + H+ [cytosol]

2. 3  AMP transport inout via proton symport
   3'-AMP [extracellular space] + H+ [extracellular space] <-> H+ [cytosol] + 3'-AMP [cytosol]

3. 3  CMP transport in via proton symport
   3'-cmp [extracellular space] + H+ [extracellular space] <-> H+ [cytosol] + 3'-cmp [cytosol]

4. Guanosine 3  phsophate transport inout via proton symport
   3'-GMP [extracellular space] + H+ [extracellular space] <-> H+ [cytosol] + 3'-GMP [cytosol]

5. 3  UMP transport in via proton symport
   3'-UMP [extracellular space] + H+ [extracellular space] <-> H+ [cytosol] + 3'-UMP [cytosol]

6. 5 Methylthio D ribose transport inout via proton symport
   5-Methylthio-D-ribose [extracellular space] + H+ [extracellular space] <-> 5-Methylthio-D-ribose [cytosol] + H+ [cytosol]

7. L arabinitol transport via passive diffusion
   L Arabinitol [extracellular space] <-> L Arabinitol [cytosol]

8. N-Acetyl-D-glucosamine transport via PEP:Pyr PTS
   Phosphoenolpyruvate [cytosol] + N-Acetyl-D-glucosamine [extracellular space] -> N-Acetyl-D-glucosamine 6-phosphate [cytosol] + Pyruvate [cytosol]
   Genes: WP_015769004.1 and WP_015769598.1 and WP_015770383.1

9. L-alanine transport via ABC system
   ATP [cytosol] + H2O [cytosol] + L-Alanine [extracellular space] -> ADP [cytosol] + L-Alanine [cytosol] + H+ [cytosol] + Phosphate [cytosol]
   Genes: WP_015770398.1 and WP_015770400.1 and WP_015770401.1 and WP_015770402.1 and WP_015770403.1

10. R R  butanediol transport
   R R 2 3 Butanediol [cytosol] <-> R R 2 3 Butanediol [extracellular space]

11. Calcium efflux  via ABC system, EC 3.6.3, 3.6.3.8
   ATP [cytosol] + Calcium [cytosol] + H2O [cytosol] -> ADP [cytosol] + H+ [cytosol] + Phosphate [cytosol] + Calcium [extracellular space]
   Genes: WP_015769136.1

12. Cadmium transport out via ABC system, EC 3.6.3.46
   ATP [cytosol] + Cadmium [cytosol] + H2O [cytosol] -> ADP [cytosol] + H+ [cytosol] + Phosphate [cytosol] + Cadmium [extracellular space]
   Genes: WP_015769095.1 or WP_015770236.1

13. Cadminum transport out via antiport
   Cadmium [cytosol] + H+ [extracellular space] + Potassium [extracellular space] -> H+ [cytosol] + Potassium [cytosol] + Cadmium [extracellular space]
   Genes: WP_015769763.1

14. Choline transport via ABC system
   ATP [cytosol] + H2O [cytosol] + Choline [extracellular space] -> ADP [cytosol] + Choline [cytosol] + H+ [cytosol] + Phosphate [cytosol]
   Genes: WP_015769674.1 and WP_015769676.1

15. Citrate transport in via Ni complex
   Citrate [extracellular space] + H+ [extracellular space] + Nickel [extracellular space] -> Citrate [cytosol] + H+ [cytosol] + Nickel [cytosol]

16. Cobalt transport via ABC system
   ATP [cytosol] + H2O [cytosol] + Co2+ [extracellular space] -> ADP [cytosol] + Co2+ [cytosol] + H+ [cytosol] + Phosphate [cytosol]
   Genes: (WP_015769698.1 and WP_015769699.1) or (WP_012806217.1 and WP_012806218.1 and WP_012806219.1)

17. COAt
   CoA [extracellular space] <-> CoA [cytosol]

18. L-carnitine transport via ABC system
   ATP [cytosol] + H2O [cytosol] + L-Carnitine [extracellular space] -> ADP [cytosol] + L-Carnitine [cytosol] + H+ [cytosol] + Phosphate [cytosol]
   Genes: WP_015769674.1 and WP_015769676.1

19. Chromate transport out via proton antiport
   H+ [extracellular space] + Chromate [cytosol] -> H+ [cytosol] + Chromate [extracellular space]
   Genes: WP_015769550.1 or WP_015769551.1

20. Copper export via ATPase, EC 3.6.3.4
   ATP [cytosol] + Cu2+ [cytosol] + H2O [cytosol] -> ADP [cytosol] + H+ [cytosol] + Phosphate [cytosol] + Cu2+ [extracellular space]
   Genes: WP_012806683.1

21. D-alanine transport via proton symport
   D-Alanine [extracellular space] + H+ [extracellular space] <-> D-Alanine [cytosol] + H+ [cytosol]
   Genes: WP_015769611.1

22. Dodecanoate transport via proton symport
   Dodecanoate (n-C12:0) [periplasm] + H+ [periplasm] -> Dodecanoate (n-C12:0) [cytosol] + H+ [cytosol]

23. Dextrin transport in via proton symport
   H+ [extracellular space] + Dextrin [extracellular space] -> H+ [cytosol] + Dextrin [cytosol]

24. Dihydroxyacetone transport via facilitated diffusion
   Dihydroxyacetone [extracellular space] <-> Dihydroxyacetone [cytosol]

25. Dipeptide transport via ABC system  cgly
   ATP [cytosol] + H2O [cytosol] + Cys-Gly [extracellular space] -> ADP [cytosol] + Cys-Gly [cytosol] + H+ [cytosol] + Phosphate [cytosol]
   Genes: WP_015770467.1 and WP_015770472.1 and WP_015770473.1 and WP_015770474.1

26. D-serine transport via proton symport
   H+ [extracellular space] + D-Serine [extracellular space] <-> H+ [cytosol] + D-Serine [cytosol]
   Genes: WP_015769611.1

27. Ethanolamine transport inout via proton symport
   Ethanolamine [extracellular space] + H+ [extracellular space] -> Ethanolamine [cytosol] + H+ [cytosol]
   Genes: WP_012806189.1

28. Fructose 6 phosphate transport via phosphate antiport
   2 Phosphate [cytosol] + D-Fructose 6-phosphate [extracellular space] -> D-Fructose 6-phosphate [cytosol] + 2 Phosphate [extracellular space]

29. Iron (II) transport via ABC system
   ATP [cytosol] + H2O [cytosol] + Fe2+ [extracellular space] -> ADP [cytosol] + Fe2+ [cytosol] + H+ [cytosol] + Phosphate [cytosol]
   Genes: WP_015769693.1

30. Ferric iron uptake, plasma membrane
   Fe3+ [extracellular space] -> Fe3+ [cytosol]
   Genes: WP_015770017.1 and WP_015770018.1 and WP_015770019.1

31. Folate transport via proton simport
   H+ [extracellular space] + Folate [extracellular space] <-> H+ [cytosol] + Folate [cytosol]

32. D-fructose transport via PEP:Pyr PTS
   Phosphoenolpyruvate [cytosol] + D-Fructose [extracellular space] -> D-Fructose 1-phosphate [cytosol] + Pyruvate [cytosol]
   Genes: WP_012806659.1 or (WP_012806659.1 and WP_015769004.1 and WP_015769425.1)

33. Fumarate reversible transport via symport
   Fumarate [extracellular space] + H+ [extracellular space] <-> Fumarate [cytosol] + H+ [cytosol]
   Genes: WP_012806458.1

34. D-glucosamine transport via PEP:Pyr PTS
   Phosphoenolpyruvate [cytosol] + D-Glucosamine [extracellular space] -> D-Glucosamine 6-phosphate [cytosol] + Pyruvate [cytosol]
   Genes: WP_012806551.1 and WP_015769004.1 and WP_015770383.1 and WP_015770477.1 and WP_015770478.1

35. D-glucose transport via PEP:Pyr PTS
   Phosphoenolpyruvate [cytosol] + D-Glucose [extracellular space] -> D-Glucose 6-phosphate [cytosol] + Pyruvate [cytosol]
   Genes: (WP_015769004.1 and WP_015769425.1 and WP_015770147.1) or (WP_012806551.1 and WP_015769004.1 and WP_015770383.1 and WP_015770477.1 and WP_015770478.1)

36. L-glutamine transport via ABC system, EC 3.6.3.21
   ATP [cytosol] + H2O [cytosol] + L-Glutamine [extracellular space] -> ADP [cytosol] + L-Glutamine [cytosol] + H+ [cytosol] + Phosphate [cytosol]
   Genes: (WP_015768961.1 and WP_015769400.1 and WP_015770044.1) or (WP_012806455.1 and WP_012806456.1 and WP_012806457.1 and WP_012806460.1)

37. L-glutamate transport via ABC system, EC 3.6.3.21
   ATP [cytosol] + H2O [cytosol] + L-Glutamate [extracellular space] -> ADP [cytosol] + L-Glutamate [cytosol] + H+ [cytosol] + Phosphate [cytosol]
   Genes: WP_015768960.1 and WP_015770042.1

38. L glutamate transport via proton symport  reversible
   L-Glutamate [extracellular space] + H+ [extracellular space] <-> L-Glutamate [cytosol] + H+ [cytosol]
   Genes: WP_012806458.1 or WP_015768910.1

39. Na+/glutamate symport
   L-Glutamate [extracellular space] + Sodium [extracellular space] -> L-Glutamate [cytosol] + Sodium [cytosol]
   Genes: WP_012806458.1 or WP_015768910.1

40. Glycine betaine transport via ABC system
   ATP [cytosol] + H2O [cytosol] + Glycine betaine [extracellular space] -> ADP [cytosol] + Glycine betaine [cytosol] + H+ [cytosol] + Phosphate [cytosol]
   Genes: WP_015769674.1 and WP_015769676.1

41. Glycine betaine transport via proton symport, reversible
   Glycine betaine [extracellular space] + H+ [extracellular space] <-> Glycine betaine [cytosol] + H+ [cytosol]

42. Hexadecanoate transport via proton symport
   H+ [periplasm] + Hexadecanoate (n-C16:0) [periplasm] -> H+ [cytosol] + Hexadecanoate (n-C16:0) [cytosol]
   Genes: WP_015769987.1

43. L-isoleucine transport via ABC system
   ATP [cytosol] + H2O [cytosol] + L-Isoleucine [extracellular space] -> ADP [cytosol] + H+ [cytosol] + L-Isoleucine [cytosol] + Phosphate [cytosol]
   Genes: WP_015770398.1 and WP_015770400.1 and WP_015770401.1 and WP_015770402.1 and WP_015770403.1

44. Potassium transport via uniport (facilitated diffusion)
   Potassium [extracellular space] -> Potassium [cytosol]
   Genes: WP_015769362.1

45. Lactose transport via PEP:Pyr PTS
   Phosphoenolpyruvate [cytosol] + Lactose [extracellular space] -> Pyruvate [cytosol] + Lactose-6-phosphate [cytosol]
   Genes: WP_012806679.1 and WP_012806680.1

46. L-leucine transport via ABC system
   ATP [cytosol] + H2O [cytosol] + L-Leucine [extracellular space] -> ADP [cytosol] + H+ [cytosol] + L-Leucine [cytosol] + Phosphate [cytosol]
   Genes: WP_015770398.1 and WP_015770400.1 and WP_015770401.1 and WP_015770402.1 and WP_015770403.1

47. Malate HNa lactate antiporter
   L-Lactate [cytosol] + Sodium [cytosol] + 2 H+ [extracellular space] + L-Malate [extracellular space] -> 2 H+ [cytosol] + L-Malate [cytosol] + L-Lactate [extracellular space] + Sodium [extracellular space]

48. L malate reversible transport via proton symport
   H+ [extracellular space] + L-Malate [extracellular space] <-> H+ [cytosol] + L-Malate [cytosol]
   Genes: WP_012806458.1

49. MALTHPabc
   ATP [cytosol] + H2O [cytosol] + Maltoheptaose [extracellular space] -> ADP [cytosol] + H+ [cytosol] + Maltoheptaose [cytosol] + Phosphate [cytosol]

50. Maltose transport via PEP:Pyr PTS
   Phosphoenolpyruvate [cytosol] + Maltose [extracellular space] -> Maltose 6'-phosphate [cytosol] + Pyruvate [cytosol]
   Genes: WP_015769004.1 and WP_015769425.1 and WP_015769741.1

51. D-mannose transport via PEP:Pyr PTS
   Phosphoenolpyruvate [cytosol] + D-Mannose [extracellular space] -> D-Mannose 6-phosphate [cytosol] + Pyruvate [cytosol]
   Genes: WP_012806551.1 and WP_015769004.1 and WP_015770383.1 and WP_015770477.1 and WP_015770478.1

52. L-methionine transport via ABC system
   ATP [cytosol] + H2O [cytosol] + L-Methionine [extracellular space] -> ADP [cytosol] + H+ [cytosol] + L-Methionine [cytosol] + Phosphate [cytosol]
   Genes: WP_015769402.1 and WP_015769403.1 and WP_015769404.1

53. Magnesium transport via ABC system, EC 3.6.3.2
   ATP [cytosol] + H2O [cytosol] + Magnesium [extracellular space] -> ADP [cytosol] + H+ [cytosol] + Magnesium [cytosol] + Phosphate [cytosol]
   Genes: WP_015768970.1

54. Magnesium transport in/out via permease (no H+)
   Magnesium [extracellular space] -> Magnesium [cytosol]
   Genes: WP_015768854.1

55. Manganese transport via ABC system, EC 3.6.3.35
   ATP [cytosol] + H2O [cytosol] + Mn2+ [extracellular space] -> ADP [cytosol] + H+ [cytosol] + Mn2+ [cytosol] + Phosphate [cytosol]
   Genes: (WP_015769306.1 and WP_015769307.1 and WP_015769308.1) or (WP_012806530.1 and WP_012806531.1 and WP_012806532.1 and WP_012806533.1)

56. Nitrite transport in via proton symport, reversible
   H+ [extracellular space] + Nitrite [extracellular space] <-> H+ [cytosol] + Nitrite [cytosol]
   Genes: WP_015769373.1

57. O-antigen unit (O5) translocase
   H+ [periplasm] + Undecaprenyl diphosphate galactose-rhamnose-mannose-abequose-acetyl [cytosol] -> H+ [cytosol] + Undecaprenyl diphosphate galactose-rhamnose-mannose-abequose-acetyl [periplasm]

58. O-antigen unit (O5) translocase
   Undecaprenyl diphosphate galactose-rhamnose-mannose-abequose-acetyl [periplasm] -> Undecaprenyl diphosphate galactose-rhamnose-mannose-abequose-acetyl [extracellular space]

59. Octadecanoate transport via proton symport
   H+ [periplasm] + Octadecanoate (n-C18:0) [periplasm] -> H+ [cytosol] + Octadecanoate (n-C18:0) [cytosol]
   Genes: WP_015769602.1

60. Octadecenoate transport via proton symport
   H+ [periplasm] + Octadecenoate (n-C18:1) [periplasm] -> H+ [cytosol] + Octadecenoate (n-C18:1) [cytosol]
   Genes: WP_015769602.1

61. L phenylalanine reversible transport via proton symport
   H+ [extracellular space] + L-Phenylalanine [extracellular space] <-> H+ [cytosol] + L-Phenylalanine [cytosol]

62. Phosphate transport in/out via three Na+ symporter
   3 Sodium [extracellular space] + Phosphate [extracellular space] -> 3 Sodium [cytosol] + Phosphate [cytosol]
   Genes: WP_015769235.1

63. L-proline transport via ABC system
   ATP [cytosol] + H2O [cytosol] + L-Proline [extracellular space] -> ADP [cytosol] + H+ [cytosol] + Phosphate [cytosol] + L-Proline [cytosol]
   Genes: WP_015769674.1 and WP_015769676.1

64. Raffinose transport in via proton symport
   H+ [extracellular space] + Raffinose [extracellular space] -> H+ [cytosol] + Raffinose [cytosol]

65. Sulfur diffusion
   Sulfur [extracellular space] <-> Sulfur [cytosol]
   Genes: none (spontaneous)

66. Sucrose transport via PEP:Pyr PTS
   Phosphoenolpyruvate [cytosol] + Sucrose [extracellular space] -> Pyruvate [cytosol] + Sucrose 6-phosphate [cytosol]
   Genes: WP_015770109.1

67. Tetradecanoate transport via proton symport
   H+ [periplasm] + Tetradecanoate (n-C14:0) [periplasm] -> H+ [cytosol] + Tetradecanoate (n-C14:0) [cytosol]

68. L-valine transport via ABC system
   ATP [cytosol] + H2O [cytosol] + L-Valine [extracellular space] -> ADP [cytosol] + H+ [cytosol] + Phosphate [cytosol] + L-Valine [cytosol]
   Genes: WP_015770398.1 and WP_015770400.1 and WP_015770401.1 and WP_015770402.1 and WP_015770403.1

69. Zinc transport out via antiport
   Zinc [cytosol] + H+ [extracellular space] + Potassium [extracellular space] -> H+ [cytosol] + Potassium [cytosol] + Zinc [extracellular space]
   Genes: WP_015769763.1

70. Zinc transport via ABC system, EC 3.6.3.5
   ATP [cytosol] + H2O [cytosol] + Zinc [extracellular space] -> ADP [cytosol] + H+ [cytosol] + Phosphate [cytosol] + Zinc [cytosol]
   Genes: WP_015769306.1 and WP_015769307.1 and WP_015769308.1

Subsystem: Transport